Lipids in Rhodococcus fascians D188
Subsystem of EMBL GEMs Rhodococcus fascians D188, a genome-scale metabolic model of Rhodococcus fascians D188. It holds 5 reactions and 4 genes.
The model file names no subsystems; reactions are grouped by the subsystem or pathway that their identifiers have in BiGG, VMH, KEGG or MetaCyc, so a group may be only a fragment of its pathway.

- Acetyl-CoA + Decanoyl CoA <=> 3-Oxododecanoyl-CoA + Coenzyme A in the cytosol. Acetyl CoA C acyltransferase  decanoyl CoA (EC 2.3.1.16), encoded by J2S65_RS13305 [WP_032383529_1].
- Acetyl-CoA + Dodecanoyl CoA n C120CoA <=> 3-Oxotetradecanoyl-CoA + Coenzyme A in the cytosol. Acetyl CoA C acyltransferase  dodecanoyl CoA, encoded by J2S65_RS13305 [WP_032383529_1].
- O2 + 2 2-Methylbutanoyl-CoA => 2 H2O + 2 Trans-2-Methylbut-2-enoyl-CoA in the cytosol. Acyl CoA dehydrogenase  2 methylbutnoyl CoA (EC 1.3.99.2), encoded by J2S65_RS03140 [WP_027494717_1].
- Nicotinamide adenine dinucleotide + Decanoyl CoA <=> Trans-Dec-2-enoyl-CoA + H+ + Nicotinamide adenine dinucleotide - reduced in the cytosol. Acyl CoA dehydrogenase  decanoyl CoA (EC 1.1.1, 1.3.99.3), encoded by J2S65_RS06720 [WP_027495295_1] or WP_032383940.1.
- Nicotinamide adenine dinucleotide + Dodecanoyl CoA n C120CoA <=> H+ + Nicotinamide adenine dinucleotide - reduced + Trans Dodec 2 enoyl CoA in the cytosol. Acyl CoA dehydrogenase  dodecanoyl CoA, encoded by J2S65_RS06720 [WP_027495295_1] or WP_032383940.1.

Genes: J2S65_RS13305, J2S65_RS03140, J2S65_RS06720, WP_032383940.1